Cardiolipin Biosynthesis CL(10:0/16:1(9Z)/20:1(13Z)/26:0) (SMP0004794, PW005592)

Organism: Saccharomyces cerevisiae
Category: Metabolite Pathway / Metabolic

Summary
The biosynthesis of cardiolipin (CL) begins in the endoplasmic reticulum. Glycerone phosphate interacts with an NADPH resulting in the release of NADP and glycerol 3-phosphate. Glycerol 3-phosphate reacts with glycerol-3-phosphate O-acyltransferase resulting in the release of 1-acyl-sn-glycerol 3-phosphate (lysophosphatidic acid or LysoPA). The resulting compound reacts with an acyl-CoA via lysophosphatidate acyltransferase, resulting in the release of a phosphatidic acid (PA or 1,2-diacyl-sn-glycerol 3-phosphate). Phosphatidic acid is transported to the mitochondrial outer membrane. Once in, it gets transported into the mitochondrial inner membrane. The phosphatidic acid reacts with cytidine triphosphate through a phosphatidate cytidyltransferase resulting in the release of a CDP-diacylglycerol (CDP-DG). The resulting compound reacts with a glycerol 3-phosphate through a CDP-diacylglycerol-glycerol-3-phosphate 3-phosphatidyltransferase resulting in the release of cytidine monophosphate and phosphatidylglycerophosphate (PGP). PGP reacts with phosphatidylglycerophosphatase GEP4 resulting in the release of phosphatidylglycerol (PG). PG reacts with a CDP-DG through a cardiolipin synthase resulting in the release of CL and cytidine monophosphate. Cardiolipin remodelling begins with the removal of an acyl chain to form 1-monolysocardiolipin (1-MLCL) via the lipase Cld1p. This is followed by the enzyme Taz1p transferring an acyl chain from a phospholipid (e.g. phosphatidylcholine) to reform cardiolipin.

Proteins
Glycerol-3-phosphate O-acyltransferase 2 (GPT2, P36148); Glycerol-3-phosphate O-acyltransferase 1 (SCT1, P32784); acyl-CoA:lyso-phospholipid acyltransferase (ALE1, Q08548); Probable 1-acyl-sn-glycerol-3-phosphate acyltransferase (SLC1, P33333); Lipase 4 (TGL4, P36165); Lysophosphatidic acid:oleoyl-CoA acyltransferase 1 (LOA1, Q06508); Lipase 5 (TGL5, Q12043); CDP-diacylglycerol--glycerol-3-phosphate 3-phosphatidyltransferase (PGS1, P25578); Phosphatidate cytidylyltransferase, mitochondrial (TAM41, P53230); Phosphatidylglycerophosphatase GEP4, mitochondrial (GEP4, P38812); Protein UPS1, mitochondrial (UPS1, Q05776); Mitochondrial distribution and morphology protein 34 (MDM34, P53083); Phosphatidate cytidylyltransferase (CDS1, P38221); Mitochondrial distribution and morphology protein 35 (MDM35, O60200); Maintenance of mitochondrial morphology protein 1 (MMM1, P41800); Mitochondrial distribution and morphology protein 10 (MDM10, P18409); Mitochondrial distribution and morphology protein 12 (MDM12, Q92328); Cardiolipin synthase (CMP-forming) (CRD1, Q07560); lipase Cldp1 (CENPK1137D_3078, N1P9W4); transacylase Taz1p (CENPK1137D_1833, N1NWI7)

Metabolites
(2E)-Hexadecenoyl-CoA; 1-MLCL(0:0/10:0/16:1(9Z)/20:1(13Z)); 1-palmitoylglycerol 3-phosphate; 2-MLCL(16:0/16:0/16:0/0:0); CDP-DG(10:0/16:1(9Z)); CDP-DG(20:1(13Z)/26:0); CL(10:0/16:1(9Z)/20:1(13Z)/26:0); Coenzyme A; Cytidine monophosphate; Cytidine triphosphate; Glycerol 3-phosphate; Glycerone phosphate; Hydrogen Ion; NADP; NADPH; PA(10:0/16:1(9Z)); PG(16:0/16:0); PGP(16:0/16:0); Palmityl-CoA; Phosphate; Pyrophosphate; Water

Steps
1. Hydrogen Ion + Glycerone phosphate + NADPH => NADP + Glycerol 3-phosphate
2. (2E)-Hexadecenoyl-CoA + Glycerol 3-phosphate => Coenzyme A + 1-palmitoylglycerol 3-phosphate; catalyst: Glycerol-3-phosphate O-acyltransferase (GPT2, SCT1)
3. Palmityl-CoA + 1-palmitoylglycerol 3-phosphate => Coenzyme A + PA(10:0/16:1(9Z)); catalyst: oleoyl-CoA: lysophosphatidate acyltransferase (LOA1, ALE1, TGL4, SLC1, TGL5)
4. Transport: PA(10:0/16:1(9Z)) [Mitochondrial Outer Membrane] => PA(10:0/16:1(9Z)) [Inner Membrane]; transporter: Ups1/Mdm35p heterodimer (UPS1, MDM35)
5. Transport: PA(10:0/16:1(9Z)) [Endoplasmic Reticulum] => PA(10:0/16:1(9Z)) [Mitochondrial Outer Membrane]; transporter: ERMES COMPLEX (MMM1, MDM12, MDM10, MDM34)
6. PA(10:0/16:1(9Z)) + Cytidine triphosphate + Hydrogen Ion => CDP-DG(10:0/16:1(9Z)) + Pyrophosphate; catalyst: Phosphatidate cytidylyltransferase (CDS1, TAM41); EC 2.7.7.41
7. CDP-DG(10:0/16:1(9Z)) + Glycerol 3-phosphate => Cytidine monophosphate + PGP(16:0/16:0) + Hydrogen Ion; catalyst: CDP-diacylglycerol--glycerol-3-phosphate 3-phosphatidyltransferase (PGS1); EC 2.7.8.5
8. Water + PGP(16:0/16:0) => PG(16:0/16:0) + Phosphate; catalyst: Phosphatidylglycerophosphatase GEP4, mitochondrial (GEP4); EC 3.1.3.27
9. PG(16:0/16:0) + CDP-DG(20:1(13Z)/26:0) => Cytidine monophosphate + Hydrogen Ion + CL(10:0/16:1(9Z)/20:1(13Z)/26:0); catalyst: Cardiolipin synthase (CMP-forming) (CRD1); EC 2.7.8.41
10. CL(10:0/16:1(9Z)/20:1(13Z)/26:0) => CL(10:0/16:1(9Z)/20:1(13Z)/26:0) (the change is not specified)
11. CL(10:0/16:1(9Z)/20:1(13Z)/26:0) => 1-MLCL(0:0/10:0/16:1(9Z)/20:1(13Z)); catalyst: lipase Cldp1 (CENPK1137D_3078)
12. 1-MLCL(0:0/10:0/16:1(9Z)/20:1(13Z)) => 2-MLCL(16:0/16:0/16:0/0:0)
13. 2-MLCL(16:0/16:0/16:0/0:0) => 2-MLCL(16:0/16:0/16:0/0:0) (the change is not specified)
14. 2-MLCL(16:0/16:0/16:0/0:0) => CL(10:0/16:1(9Z)/20:1(13Z)/26:0); catalyst: transacylase Taz1p (CENPK1137D_1833)

References
PMID 8196651, PMID 7961476, PMID 15210723, PMID 7476212, PMID 8789261, PMID 9169874, PMID 11544256, PMID 8196765, PMID 24374639, PMID 7608137, PMID 1332308, PMID 8972579, PMID 8203164